One subsystem of filtered-Reactions.tbl (DriesClose/Validation-PaRMMoSaHN), a genome-scale metabolic model of an organism or community that the file does not name: 46 reactions and 8 genes.

1. Dodecanoyl-[acyl-carrier protein]:malonyl-CoA C-acyltransferase(decarboxylating, oxoacyl- and enoyl-reducing), EC 1.3.1.9
   H+ + NADH + (2E)-Dodecenoyl-[acp] → NAD + Dodecanoyl-ACP  (cytosol)
   Genes: KDHFCO_02875 or KDHFCO_09475

2. dodecanoyl-[acyl-carrier-protein]:malonyl-[acyl-carrier-protein] C-acyltransferase (decarboxylating), EC 2.3.1.180
   H+ + Dodecanoyl-ACP + Malonyl-acyl-carrierprotein- → CO2 + 3-oxotetradecanoyl-acp + ACP  (cytosol)
   Genes: KDHFCO_09245 or KDHFCO_09265 or KDHFCO_09475

3. Dodecanoyl-[acyl-carrier-protein] hydrolase, EC 3.1.2.21
   H2O + Dodecanoyl-ACP → H+ + ACP + ddca  (cytosol)
   Genes: KDHFCO_08800 or KDHFCO_08985

4. (3R)-3-Hydroxybutanoyl-[acyl-carrier-protein] hydro-lyase, EC 4.2.1.59, 4.2.1.58, 4.2.1.60, 4.2.1.61
   (R)-3-Hydroxybutanoyl-[acyl-carrier protein] → H2O + But-2-enoyl-[acyl-carrier protein]  (cytosol)
   Genes: KDHFCO_02870 or KDHFCO_09235

5. Butyryl-[acyl-carrier protein]:malonyl-CoA C-acyltransferase(decarboxylating, oxoacyl- and enoyl-reducing), EC 1.3.1.9
   H+ + NADH + But-2-enoyl-[acyl-carrier protein] → NAD + Butyryl-ACP  (cytosol)
   Genes: KDHFCO_02875 or KDHFCO_09475

6. butyryl-[acyl-carrier protein]:malonyl-[acyl-carrier-protein] C-acyltransferase (decarboxylating), EC 2.3.1.180
   H+ + Butyryl-ACP + Malonyl-acyl-carrierprotein- → CO2 + 3-Oxohexanoyl-[acp] + ACP  (cytosol)
   Genes: KDHFCO_09245 or KDHFCO_09265 or KDHFCO_09475

7. 3-hydroxyacyl-[acyl-carrier-protein] dehydratase (n-C4:0), EC 4.2.1.59, 4.2.1.58, 4.2.1.60, 4.2.1.61
   (R)-3-Hydroxyacyl-[acyl-carrier protein] ⇌ H2O + But-2-enoyl-[acyl-carrier protein]  (cytosol)
   Genes: KDHFCO_02870 or KDHFCO_09235

8. (3R)-3-Hydroxybutanoyl-[acyl-carrier-protein] hydro-lyase, EC 4.2.1.59, 4.2.1.58, 4.2.1.60, 4.2.1.61
   D-3-Hydroxyhexanoyl-[acp] ⇌ H2O + (2E)-Hexenoyl-[acp]  (cytosol)
   Genes: KDHFCO_02870 or KDHFCO_09235 or KDHFCO_09475

9. Hexanoyl-[acyl-carrier protein]:malonyl-CoA C-acyltransferase(decarboxylating, oxoacyl- and enoyl-reducing), EC 1.3.1.9
   H+ + NADH + (2E)-Hexenoyl-[acp] → NAD + Hexanoyl-ACP  (cytosol)
   Genes: KDHFCO_02875 or KDHFCO_09475

10. hexanoyl-[acyl-carrier protein]:malonyl-[acyl-carrier-protein] C-acyltransferase (decarboxylating), EC 2.3.1.180
   H+ + Hexanoyl-ACP + Malonyl-acyl-carrierprotein- → CO2 + 3-oxooctanoyl-acp + ACP  (cytosol)
   Genes: KDHFCO_09245 or KDHFCO_09265 or KDHFCO_09475

11. (3R)-3-Hydroxypalmitoyl-[acyl-carrier-protein] hydro-lyase, EC 4.2.1.59, 4.2.1.58, 4.2.1.60, 4.2.1.61
   R-3-hydroxypalmitoyl-acyl-carrierprotein- ⇌ H2O + (2E)-Hexadecenoyl-[acp]  (cytosol)
   Genes: KDHFCO_02870 or KDHFCO_09235 or KDHFCO_09475

12. Hexadecanoyl-[acyl-carrier protein]:malonyl-CoA C-acyltransferase(decarboxylating, oxoacyl- and enoyl-reducing), EC 1.3.1.9
   H+ + NADH + (2E)-Hexadecenoyl-[acp] → NAD + hexadecanoyl-acp  (cytosol)
   Genes: KDHFCO_02875 or KDHFCO_09475

13. trans hexadecenoyl-[acp] reductase, EC 1.3.1.9
   H+ + NADH + (2E)-Hexadecenoyl-[acp] → NAD + Palmitoyl-ACP  (cytosol)
   Genes: KDHFCO_02875

14. 3-oxoacyl-[acyl-carrier-protein] synthase (n-C18:0), EC 2.3.1.179, 2.3.1.41
   H+ + Malonyl-acyl-carrierprotein- + Palmitoyl-ACP → CO2 + ACP + 3-Oxooctadecanoyl-[acyl-carrier protein]  (cytosol)
   Genes: KDHFCO_09245

15. (3R)-3-Hydroxybutanoyl-[acyl-carrier-protein] hydro-lyase, EC 4.2.1.59, 4.2.1.58, 4.2.1.60, 4.2.1.61
   (R)-3-Hydroxydecanoyl-[acyl-carrier protein] ⇌ H2O + (2E)-Decenoyl-[acp]  (cytosol)
   Genes: KDHFCO_02870 or KDHFCO_09235 or KDHFCO_09475

16. Decanoyl-[acyl-carrier protein]:malonyl-CoA C-acyltransferase(decarboxylating, oxoacyl- and enoyl-reducing), EC 1.3.1.9
   H+ + NADH + (2E)-Decenoyl-[acp] → NAD + Decanoyl-ACP  (cytosol)
   Genes: KDHFCO_02875 or KDHFCO_09475

17. Decanoyl-[acyl-carrier protein]:malonyl-[acyl-carrier-protein] C-acyltransferase (decarboxylating), EC 2.3.1.180
   H+ + Decanoyl-ACP + Malonyl-acyl-carrierprotein- → CO2 + 3-oxododecanoyl-acp + ACP  (cytosol)
   Genes: KDHFCO_09245 or KDHFCO_09265 or KDHFCO_09475

18. (3R)-3-Hydroxybutanoyl-[acyl-carrier-protein] hydro-lyase, EC 4.2.1.59, 4.2.1.58, 4.2.1.60, 4.2.1.61
   (R)-3-Hydroxyoctanoyl-[acyl-carrier protein] → H2O + (2E)-Octenoyl-[acp]  (cytosol)
   Genes: KDHFCO_02870 or KDHFCO_09235 or KDHFCO_09475

19. Octanoyl-[acyl-carrier protein]:malonyl-CoA C-acyltransferase(decarboxylating, oxoacyl- and enoyl-reducing), EC 1.3.1.9
   H+ + NADH + (2E)-Octenoyl-[acp] → NAD + Octanoyl-ACP  (cytosol)
   Genes: KDHFCO_02875 or KDHFCO_09475

20. Octanoyl-[acyl-carrier protein]:malonyl-[acyl-carrier-protein] C-acyltransferase (decarboxylating), EC 2.3.1.180
   H+ + Octanoyl-ACP + Malonyl-acyl-carrierprotein- → CO2 + 3-oxodecanoyl-acp + ACP  (cytosol)
   Genes: KDHFCO_09245 or KDHFCO_09265 or KDHFCO_09475

21. (3R)-3-Hydroxypalmitoyl-[acyl-carrier-protein] hydro-lyase, EC 4.2.1.59, 4.2.1.58, 4.2.1.60, 4.2.1.61
   HMA ⇌ H2O + (2E)-Tetradecenoyl-[acp]  (cytosol)
   Genes: KDHFCO_02870 or KDHFCO_09235 or KDHFCO_09475

22. Tetradecanoyl-[acyl-carrier protein]:malonyl-CoA C-acyltransferase(decarboxylating, oxoacyl- and enoyl-reducing), EC 1.3.1.9
   H+ + NADH + (2E)-Tetradecenoyl-[acp] → NAD + Myristoyl-ACP  (cytosol)
   Genes: KDHFCO_02875 or KDHFCO_09475

23. Tetradecanoyl-[acyl-carrier protein]:malonyl-[acyl-carrier-protein] C-acyltransferase (decarboxylating), EC 2.3.1.180
   H+ + Myristoyl-ACP + Malonyl-acyl-carrierprotein- → CO2 + 3-oxohexadecanoyl-acp + ACP  (cytosol)
   Genes: KDHFCO_09245 or KDHFCO_09265 or KDHFCO_09475

24. acyl-[acyl-carrier-protein]:NAD+ oxidoreductase, EC 1.3.1.9
   H+ + NADH + trans-2,3-Dehydroacyl-[acyl-carrier protein] → NAD + Acyl-[acyl-carrier protein]  (cytosol)
   Genes: KDHFCO_02875

25. (3R)-3-Hydroxypalmitoyl-[acyl-carrier protein] hydro-lyase, EC 4.2.1.59, 4.2.1.58, 4.2.1.60, 4.2.1.61
   R-3-hydroxypalmitoyl-acyl-carrierprotein- ⇌ H2O + 2-Hexadecenoyl-[acyl-carrier protein]  (cytosol)
   Genes: KDHFCO_02870 or KDHFCO_09235

26. rxn07579, EC 1.3.1.9
   H+ + NADH + (2E)-Octadecenoyl-[acp] → NAD + Stearoyl-[acyl-carrier protein]  (cytosol)
   Genes: KDHFCO_02875

27. 3-hydroxyacyl-[acyl-carrier-protein] dehydratase (n-C12:1), EC 4.2.1.59, 4.2.1.58, 4.2.1.60, 4.2.1.61
   (R)-3-hydroxy-cis-dodec-5-enoyl-[acyl-carrier protein] → H2O + trans-3-cis-5-dodecenoyl-[acyl-carrier protein]  (cytosol)
   Genes: KDHFCO_02870 or KDHFCO_09235

28. enoyl-[acyl-carrier-protein] reductase (NADH) (n-C12:1), EC 1.3.1.9
   H+ + NADH + trans-3-cis-5-dodecenoyl-[acyl-carrier protein] ⇌ NAD + cis-dodec-5-enoyl-[acyl-carrier protein]  (cytosol)
   Genes: KDHFCO_02875

29. 3-oxoacyl-[acyl-carrier-protein] synthase (n-C14:1), EC 2.3.1.179, 2.3.1.41
   H+ + Malonyl-acyl-carrierprotein- + cis-dodec-5-enoyl-[acyl-carrier protein] → CO2 + ACP + 3-oxo-cis-myristol-7-eoyl-[acyl-carrier protein]  (cytosol)
   Genes: KDHFCO_09245

30. 3-hydroxyacyl-[acyl-carrier-protein] dehydratase (n-C14:1), EC 4.2.1.59, 4.2.1.58, 4.2.1.60, 4.2.1.61
   (R)-3-hydroxy-cis-myristol-7-eoyl-[acyl-carrier protein] → H2O + trans-3-cis-7-myristoleoyl-[acyl-carrier protein]  (cytosol)
   Genes: KDHFCO_02870 or KDHFCO_09235

31. enoyl-[acyl-carrier-protein] reductase (NADH) (n-C14:1), EC 1.3.1.9
   H+ + NADH + trans-3-cis-7-myristoleoyl-[acyl-carrier protein] ⇌ NAD + Tetradecenoyl-ACP  (cytosol)
   Genes: KDHFCO_02875

32. 3-oxoacyl-[acyl-carrier-protein] synthase (n-C16:1), EC 2.3.1.179, 2.3.1.41
   H+ + Malonyl-acyl-carrierprotein- + Tetradecenoyl-ACP → CO2 + ACP + 3-oxo-cis-palm-9-eoyl-[acyl-carrier protein]  (cytosol)
   Genes: KDHFCO_09245

33. 3-hydroxyacyl-[acyl-carrier-protein] dehydratase (n-C16:1), EC 4.2.1.59, 4.2.1.58, 4.2.1.60, 4.2.1.61
   (R)-3-hydroxy-cis-palm-9-eoyl-[acyl-carrier protein] → H2O + trans-3-cis-9-palmitoleoyl-[acyl-carrier protein]  (cytosol)
   Genes: KDHFCO_02870 or KDHFCO_09235

34. enoyl-[acyl-carrier-protein] reductase (NADH) (n-C16:1), EC 1.3.1.9
   H+ + NADH + trans-3-cis-9-palmitoleoyl-[acyl-carrier protein] ⇌ NAD + Hexadecenoyl-ACP  (cytosol)
   Genes: KDHFCO_02875

35. 3-oxoacyl-[acyl-carrier-protein] synthase (n-C18:1), EC 2.3.1.179, 2.3.1.41
   H+ + Malonyl-acyl-carrierprotein- + Hexadecenoyl-ACP → CO2 + ACP + 3-oxo-cis-vacc-11-enoyl-[acyl-carrier protein]  (cytosol)
   Genes: KDHFCO_09245

36. 3-hydroxyacyl-[acyl-carrier-protein] dehydratase (n-C18:0), EC 4.2.1.59, 4.2.1.58, 4.2.1.60, 4.2.1.61
   R-3-Hydroxyoctadecanoyl-acyl-carrierprotein- → H2O + trans-octadec-2-enoyl-[acyl-carrier protein]  (cytosol)
   Genes: KDHFCO_02870 or KDHFCO_09235

37. 3-hydroxyacyl-[acyl-carrier-protein] dehydratase (n-C18:1), EC 4.2.1.59, 4.2.1.58, 4.2.1.60, 4.2.1.61
   (R)-3-hydroxy-cis-vacc-11-enoyl-[acyl-carrier protein] → H2O + trans-3-cis-11-vacceoyl-[acyl-carrier protein]  (cytosol)
   Genes: KDHFCO_02870 or KDHFCO_09235

38. enoyl-[acyl-carrier-protein] reductase (NADH) (n-C18:1), EC 1.3.1.9
   H+ + NADH + trans-3-cis-11-vacceoyl-[acyl-carrier protein] ⇌ NAD + Octadecenoyl-ACP  (cytosol)
   Genes: KDHFCO_02875

39. 3-oxoacyl-[acyl-carrier-protein] synthase (n-C12:1), EC 2.3.1.179, 2.3.1.41
   H+ + Malonyl-acyl-carrierprotein- + cis-dec-3-enoyl-[acyl-carrier protein] → CO2 + ACP + 3-oxo-cis-dodec-5-enoyl-[acyl-carrier protein]  (cytosol)
   Genes: KDHFCO_09245

40. b-ketoacyl synthetase (Iso-C14:0), EC 2.3.1.179, 2.3.1.41
   12 H+ + 8 NADPH + 4 Malonyl-acyl-carrierprotein- + Iso-C6:0 ACP → 4 H2O + 4 CO2 + 8 NADP + 4 ACP + Iso-C14:0 ACP  (cytosol)
   Genes: KDHFCO_09245

41. b-ketoacyl synthetase (Iso-C15:0), EC 2.3.1.179, 2.3.1.41
   12 H+ + 8 NADPH + 4 Malonyl-acyl-carrierprotein- + Iso-C7:0 ACP → 4 H2O + 4 CO2 + 8 NADP + 4 ACP + iso-C15:0 ACP  (cytosol)
   Genes: KDHFCO_09245

42. b-ketoacyl synthetase (C15:0), EC 2.3.1.179, 2.3.1.41
   15 H+ + 10 NADPH + 5 Malonyl-acyl-carrierprotein- + Fatty Acid (n-C5:0 ACP) → 5 H2O + 5 CO2 + 10 NADP + 5 ACP + pentadecanoyl-ACP (n-C15:0ACP)  (cytosol)
   Genes: KDHFCO_09245

43. b-ketoacyl synthetase (Iso-C16:0), EC 2.3.1.179, 2.3.1.41
   15 H+ + 10 NADPH + 5 Malonyl-acyl-carrierprotein- + Iso-C6:0 ACP → 5 H2O + 5 CO2 + 10 NADP + 5 ACP + Iso-C16:0 ACP  (cytosol)
   Genes: KDHFCO_09245

44. b-ketoacyl synthetase (C17:0), EC 2.3.1.179, 2.3.1.41
   18 H+ + 12 NADPH + 6 Malonyl-acyl-carrierprotein- + Fatty Acid (n-C5:0 ACP) → 6 H2O + 6 CO2 + 12 NADP + 6 ACP + heptadecanoyl-ACP (n-C17:0ACP)  (cytosol)
   Genes: KDHFCO_09245

45. MALONYL-ACPDECARBOX-RXN, EC 2.3.1.179, 2.3.1.41
   H+ + Malonyl-acyl-carrierprotein- → CO2 + Acetyl-ACP  (cytosol)
   Genes: KDHFCO_09245

46. Acyl-[acyl-carrier-protein]:malonyl-[acyl-carrier-protein] C-acyltransferase (decarboxylating), EC 2.3.1.180
   H+ + Malonyl-acyl-carrierprotein- + Acetyl-ACP → CO2 + Acetoacetyl-ACP + ACP  (cytosol)
   Genes: KDHFCO_09245 or KDHFCO_09265 or KDHFCO_09475

Genes: KDHFCO_02875, KDHFCO_09475, KDHFCO_02870, KDHFCO_09235, KDHFCO_09245, KDHFCO_09265, KDHFCO_08800, KDHFCO_08985

Subsystem: palmitate biosynthesis II (type II fatty acid synthase)